Path2Models BMID000000142623: Aminoacyl-tRNA biosynthesis
Organism: Staphylococcus aureus subsp. aureus T0131
24 reactions and 24 genes.
The model assigns no subsystems; reactions are grouped by the KEGG pathway of their KEGG reaction, so a group may be only a fragment of its pathway. Arrows are two-way because the pipeline did not curate directions.

1. 10-Formyltetrahydrofolate:L-methionyl-tRNA N-formyltransferase, EC 2.1.2.9
   (6S)-5,6,7,8-tetrahydrofolate + N-formylmethionyl-tRNA(fMet) <=> 10-formyltetrahydrofolate(2-) + Met-tRNA(Met)  (intracellular)
   Genes: SAT0131_01265
   KEGG R03940

2. L-Methionine:tRNAMet ligase (AMP-forming), EC 6.1.1.10
   H(+) + diphosphate(3-) + AMP + Met-tRNA(Met) <=> ATP + L-methionine zwitterion + tRNA(Met)  (intracellular)
   Genes: SAT0131_00535
   KEGG R03659

3. L-Cysteine:tRNA(Cys) ligase (AMP-forming), EC 6.1.1.16
   H(+) + ATP + L-cysteine zwitterion + tRNA(Cys) <=> diphosphate(3-) + AMP + L-cysteinyl-tRNA(Cys)  (intracellular)
   Genes: SAT0131_00582
   KEGG R03650

4. L-Isoleucine:tRNA(Ile) ligase (AMP-forming), EC 6.1.1.5
   H(+) + diphosphate(3-) + AMP + L-isoleucyl-tRNA(Ile) <=> L-isoleucine zwitterion + ATP + tRNA(Ile)  (intracellular)
   Genes: SAT0131_01240
   KEGG R03656

5. L-Asparagine:tRNA(Asn) ligase (AMP-forming), EC 6.1.1.22
   H(+) + diphosphate(3-) + AMP + Asn-tRNA(Asn) <=> L-asparagine zwitterion + ATP + tRNA(Asn)  (intracellular)
   Genes: SAT0131_01543
   KEGG R03648

6. L-Histidine:tRNA(His) ligase (AMP-forming), EC 6.1.1.21
   H(+) + diphosphate(3-) + AMP + L-histidyl-tRNA(His) <=> L-histidine zwitterion + ATP + tRNA(His)  (intracellular)
   Genes: SAT0131_01729
   KEGG R03655

7. L-Phenylalanine:tRNA(Ala) ligase (AMP-forming), EC 6.1.1.20
   H(+) + diphosphate(3-) + AMP + L-phenylalanyl-tRNA(Phe) <=> ATP + tRNA(Phe) + L-phenylalanine  (intracellular)
   Genes: SAT0131_01179 or SAT0131_01180
   KEGG R03660

8. L-Arginine:tRNA(Arg) ligase (AMP-forming), EC 6.1.1.19
   2 H(+) + diphosphate(3-) + AMP + Arg-tRNA(Arg) <=> ATP + L-argininium(1+) + tRNA(Arg)  (intracellular)
   Genes: SAT0131_00674
   KEGG R03646

9. glycine:tRNA(Gly) ligase (AMP-forming), EC 6.1.1.14
   H(+) + diphosphate(3-) + AMP + glycyl-tRNA(Gly) <=> glycine + ATP + tRNA(Gly)  (intracellular)
   Genes: SAT0131_01660
   KEGG R03654

10. L-Aspartate:tRNA(Asp) ligase (AMP-forming), EC 6.1.1.12, 6.1.1.23
   ATP + L-aspartate(1-) + tRNA(Asp) <=> diphosphate(3-) + AMP + L-aspartyl-tRNA(Asn)  (intracellular)
   Genes: SAT0131_01728
   KEGG R05577

11. Asp-tRNA(Asn):L-glutamine amido-ligase (ADP-forming), EC 6.3.5.6
   H2O + ATP + L-glutamine zwitterion + L-aspartyl-tRNA(Asn) <=> 2 H(+) + ADP + L-glutamate + Asn-tRNA(Asn) + phosphate  (intracellular)
   Genes: SAT0131_02025 or SAT0131_02026 or SAT0131_02027
   KEGG R04212

12. Glu-tRNA(Gln):L-glutamine amido-ligase(ADP-forming), EC 6.3.5.7
   H2O + ATP + L-glutamine zwitterion + L-glutamyl-tRNA(Glu) <=> 2 H(+) + ADP + L-glutamate + Gln-tRNA(Gln) + phosphate  (intracellular)
   Genes: SAT0131_02025 or SAT0131_02026 or SAT0131_02027
   KEGG R03905

13. L-Glutamate:tRNA(Gln) ligase (AMP-forming), EC 6.1.1.24
   H(+) + ATP + tRNA(Gln) + L-glutamate <=> diphosphate(3-) + AMP + L-glutamyl-tRNA(Glu)  (intracellular)
   Genes: SAT0131_00580
   KEGG R03651

14. L-glutamate:tRNA(Glu) ligase (AMP-forming), EC 6.1.1.17, 6.1.1.24
   ATP + L-glutamate + tRNA(Glu) <=> diphosphate(3-) + AMP + L-glutamyl-tRNA(Glu)  (intracellular)
   Genes: SAT0131_00580
   KEGG R05578

15. L-Serine:tRNA(Ser) ligase (AMP-forming), EC 6.1.1.11
   H(+) + diphosphate(3-) + AMP + L-seryl-tRNA(Ser) <=> ATP + L-serine + tRNA(Ser)  (intracellular)
   Genes: SAT0131_00010
   KEGG R03662

16. L-serine:tRNASec ligase (AMP-forming), EC 6.1.1.11
   H(+) + ATP + L-serine + tRNA(Sec) <=> diphosphate(3-) + AMP + L-seryl-tRNA(Sec)  (intracellular)
   Genes: SAT0131_00010
   KEGG R08218

17. L-Valine:tRNAVal ligase (AMP-forming), EC 6.1.1.9
   H(+) + diphosphate(3-) + AMP + L-valyl-tRNA(Val) <=> L-valine zwitterion + ATP + tRNA(Val)  (intracellular)
   Genes: SAT0131_01764
   KEGG R03665

18. L-Alanine:tRNA(Ala) ligase (AMP-forming), EC 6.1.1.7
   H(+) + diphosphate(3-) + AMP + Ala-tRNA(Ala) <=> ATP + L-alanine zwitterion + tRNA(Ala)  (intracellular)
   Genes: SAT0131_01715
   KEGG R03038

19. L-Lysine:tRNALys ligase (AMP-forming), EC 6.1.1.6
   H(+) + ATP + L-lysinium(1+) + MNXM95609 <=> diphosphate(3-) + AMP + L-lysyl-tRNA(Lys)  (intracellular)
   Genes: SAT0131_00564
   KEGG R03658

20. L-Leucine:tRNA(Leu) ligase (AMP-forming), EC 6.1.1.4
   H(+) + diphosphate(3-) + AMP + Leu-tRNA(Leu) <=> L-leucine zwitterion + ATP + tRNA(Leu)  (intracellular)
   Genes: SAT0131_01867
   KEGG R03657

21. L-Threonine:tRNA(Thr) ligase (AMP-forming), EC 6.1.1.3
   H(+) + diphosphate(3-) + AMP + L-threonyl-tRNA(Thr) <=> L-threonine zwitterion + ATP + tRNA(Thr)  (intracellular)
   Genes: SAT0131_01785
   KEGG R03663

22. L-Tryptophan -tRNA(Trp) ligase (AMP-forming), EC 6.1.1.2
   H(+) + diphosphate(3-) + AMP + L-tryptophyl-tRNA(Trp) <=> ATP + tRNA(Trp) + L-tryptophan zwitterion  (intracellular)
   Genes: SAT0131_01031
   KEGG R03664

23. L-Tyrosine:tRNA(Tyr) ligase (AMP-forming), EC 6.1.1.1
   H(+) + diphosphate(3-) + AMP + L-tyrosyl-tRNA(Tyr) <=> ATP + L-tyrosine zwitterion + tRNA(Tyr)  (intracellular)
   Genes: SAT0131_01832
   KEGG R02918

24. L-proline:tRNA(Pro) ligase (AMP-forming), EC 6.1.1.15
   H(+) + diphosphate(3-) + AMP + L-prolyl-tRNA(Pro) <=> L-proline + ATP + tRNA(Pro)  (intracellular)
   Genes: SAT0131_01316
   KEGG R03661